A KEGG organism pathway
Organism: Burkholderia savannae (Prokaryotes > Bacteria > Betaproteobacteria > Burkholderia)
Derived from the reference map by orthology, which does not show that the pathway is active here.

[Reaction sequence 1]
(1) Pyruvate => (S)-2-Acetolactate. (S)-2-Acetolactate + CO2 <=> 2 Pyruvate (R00226, EC 2.2.1.6). Catalysed by acetolactate synthase I/II/III large subunit: WS86_01145, WS86_12835, WS86_23265, WS86_28540; acetolactate synthase I/III small subunit: WS86_12830.
(2) (S)-2-Acetolactate <=> 3-Hydroxy-3-methyl-2-oxobutanoic acid (R05071, EC 1.1.1.86). Catalysed by ketol-acid reductoisomerase: WS86_12825, WS86_20320.
(3) 3-Hydroxy-3-methyl-2-oxobutanoic acid => (R)-2,3-Dihydroxy-3-methylbutanoate. (R)-2,3-Dihydroxy-3-methylbutanoate + NADP+ <=> 3-Hydroxy-3-methyl-2-oxobutanoic acid + NADPH + H+ (R04440, EC 1.1.1.86). Catalysed by ketol-acid reductoisomerase: WS86_12825, WS86_20320.
* Alternative to steps 2-3: (S)-2-Acetolactate => (R)-2,3-Dihydroxy-3-methylbutanoate. (R)-2,3-Dihydroxy-3-methylbutanoate + NADP+ <=> (S)-2-Acetolactate + NADPH + H+ (R04439, EC 1.1.1.86). Catalysed by ketol-acid reductoisomerase: WS86_12825, WS86_20320.
(4) (R)-2,3-Dihydroxy-3-methylbutanoate => 3-Methyl-2-oxobutanoic acid. (R)-2,3-Dihydroxy-3-methylbutanoate <=> 3-Methyl-2-oxobutanoic acid + H2O (R04441, EC 4.2.1.9). Catalysed by dihydroxy-acid dehydratase: WS86_14170.
(5) 3-Methyl-2-oxobutanoic acid <=> L-Valine. L-Valine + 2-Oxoglutarate <=> 3-Methyl-2-oxobutanoic acid + L-Glutamate (R01214, EC 2.6.1.42). Catalysed by branched-chain amino acid aminotransferase: WS86_15010, WS86_28150.
(6) New starting compound: 2-Oxobutanoate => (S)-2-Aceto-2-hydroxybutanoate. Pyruvate + 2-Oxobutanoate <=> (S)-2-Aceto-2-hydroxybutanoate + CO2 (R08648, EC 2.2.1.6). Catalysed by acetolactate synthase I/II/III large subunit: WS86_01145, WS86_12835, WS86_23265, WS86_28540; acetolactate synthase I/III small subunit: WS86_12830.
(7) (S)-2-Aceto-2-hydroxybutanoate <=> (R)-3-Hydroxy-3-methyl-2-oxopentanoate (R05069, EC 1.1.1.86). Catalysed by ketol-acid reductoisomerase: WS86_12825, WS86_20320.
(8) (R)-3-Hydroxy-3-methyl-2-oxopentanoate => (R)-2,3-Dihydroxy-3-methylpentanoate. (R)-2,3-Dihydroxy-3-methylpentanoate + NADP+ <=> (R)-3-Hydroxy-3-methyl-2-oxopentanoate + NADPH + H+ (R05068, EC 1.1.1.86). Catalysed by ketol-acid reductoisomerase: WS86_12825, WS86_20320.
(9) (R)-2,3-Dihydroxy-3-methylpentanoate => (S)-3-Methyl-2-oxopentanoic acid. (R)-2,3-Dihydroxy-3-methylpentanoate <=> (S)-3-Methyl-2-oxopentanoic acid + H2O (R05070, EC 4.2.1.9). Catalysed by dihydroxy-acid dehydratase: WS86_14170.
(10) (S)-3-Methyl-2-oxopentanoic acid <=> L-Isoleucine. L-Isoleucine + 2-Oxoglutarate <=> (S)-3-Methyl-2-oxopentanoic acid + L-Glutamate (R02199, EC 2.6.1.42). Catalysed by branched-chain amino acid aminotransferase: WS86_15010, WS86_28150.

[Reaction sequence 2]
(1) L-Aspartate => 4-Phospho-L-aspartate. ATP + L-Aspartate <=> ADP + 4-Phospho-L-aspartate (R00480, EC 2.7.2.4). Catalysed by aspartate kinase: WS86_07375.
(2) 4-Phospho-L-aspartate => L-Aspartate 4-semialdehyde. L-Aspartate 4-semialdehyde + Orthophosphate + NADP+ <=> 4-Phospho-L-aspartate + NADPH + H+ (R02291, EC 1.2.1.11). Catalysed by aspartate-semialdehyde dehydrogenase: WS86_27415.
(3) L-Aspartate 4-semialdehyde => (2S,4S)-4-Hydroxy-2,3,4,5-tetrahydrodipicolinate. L-Aspartate 4-semialdehyde + Pyruvate <=> (2S,4S)-4-Hydroxy-2,3,4,5-tetrahydrodipicolinate + H2O (R10147, EC 4.3.3.7). Catalysed by 4-hydroxy-tetrahydrodipicolinate synthase: WS86_07280, WS86_17345.
(4) (2S,4S)-4-Hydroxy-2,3,4,5-tetrahydrodipicolinate => 2,3,4,5-Tetrahydrodipicolinate. 2,3,4,5-Tetrahydrodipicolinate + NAD+ + H2O <=> (2S,4S)-4-Hydroxy-2,3,4,5-tetrahydrodipicolinate + NADH + H+ (R04198, EC 1.17.1.8). Catalysed by 4-hydroxy-tetrahydrodipicolinate reductase: WS86_03535. Alternatively: 2,3,4,5-Tetrahydrodipicolinate + NADP+ + H2O <=> (2S,4S)-4-Hydroxy-2,3,4,5-tetrahydrodipicolinate + NADPH + H+ (R04199, EC 1.17.1.8). Catalysed by 4-hydroxy-tetrahydrodipicolinate reductase: WS86_03535.
(5) 2,3,4,5-Tetrahydrodipicolinate => N-Succinyl-2-L-amino-6-oxoheptanedioate. Succinyl-CoA + 2,3,4,5-Tetrahydrodipicolinate + H2O <=> CoA + N-Succinyl-2-L-amino-6-oxoheptanedioate (R04365, EC 2.3.1.117). Catalysed by 2,3,4,5-tetrahydropyridine-2,6-dicarboxylate N-succinyltransferase: WS86_07650.
(6) N-Succinyl-2-L-amino-6-oxoheptanedioate => N-Succinyl-LL-2,6-diaminoheptanedioate. N-Succinyl-LL-2,6-diaminoheptanedioate + 2-Oxoglutarate <=> N-Succinyl-2-L-amino-6-oxoheptanedioate + L-Glutamate (R04475, EC 2.6.1.17). Catalysed by acetylornithine/N-succinyldiaminopimelate aminotransferase: argD (WS86_14305); N-succinyldiaminopimelate aminotransferase: WS86_07655.
(7) N-Succinyl-LL-2,6-diaminoheptanedioate => LL-2,6-Diaminoheptanedioate. N-Succinyl-LL-2,6-diaminoheptanedioate + H2O <=> Succinate + LL-2,6-Diaminoheptanedioate (R02734, EC 3.5.1.18). Catalysed by succinyl-diaminopimelate desuccinylase: WS86_07640.
(8) LL-2,6-Diaminoheptanedioate <=> meso-2,6-Diaminoheptanedioate (R02735, EC 5.1.1.7). Catalysed by diaminopimelate epimerase: WS86_18200.
(9) meso-2,6-Diaminoheptanedioate => L-Lysine. meso-2,6-Diaminoheptanedioate <=> L-Lysine + CO2 (R00451, EC 4.1.1.20). Catalysed by diaminopimelate decarboxylase: WS86_02275, WS86_16435, WS86_20310.

[Reaction sequence 3]
(1) Phosphoenolpyruvate + D-Erythrose 4-phosphate => 2-Dehydro-3-deoxy-D-arabino-heptonate 7-phosphate. Phosphoenolpyruvate + D-Erythrose 4-phosphate + H2O <=> 2-Dehydro-3-deoxy-D-arabino-heptonate 7-phosphate + Orthophosphate (R01826, EC 2.5.1.54). Catalysed by 3-deoxy-7-phosphoheptulonate synthase: WS86_01800, WS86_04035, WS86_15285, WS86_25635.
(2) 2-Dehydro-3-deoxy-D-arabino-heptonate 7-phosphate => 3-Dehydroquinate. 2-Dehydro-3-deoxy-D-arabino-heptonate 7-phosphate <=> 3-Dehydroquinate + Orthophosphate (R03083, EC 4.2.3.4). Catalysed by 3-dehydroquinate synthase: WS86_02320.
(3) 3-Dehydroquinate => 3-Dehydroshikimate. 3-Dehydroquinate <=> 3-Dehydroshikimate + H2O (R03084, EC 4.2.1.10). Catalysed by 3-dehydroquinate dehydratase II: WS86_03320, WS86_20540.
(4) 3-Dehydroshikimate => Shikimate. Shikimate + NADP+ <=> 3-Dehydroshikimate + NADPH + H+ (R02413, EC 1.1.1.25). Catalysed by shikimate dehydrogenase: aroE (WS86_03350).
(5) Shikimate => Shikimate 3-phosphate. ATP + Shikimate <=> ADP + Shikimate 3-phosphate (R02412, EC 2.7.1.71). Catalysed by shikimate kinase: WS86_02315.
(6) Shikimate 3-phosphate => 5-O-(1-Carboxyvinyl)-3-phosphoshikimate. Phosphoenolpyruvate + Shikimate 3-phosphate <=> Orthophosphate + 5-O-(1-Carboxyvinyl)-3-phosphoshikimate (R03460, EC 2.5.1.19). Catalysed by 3-phosphoshikimate 1-carboxyvinyltransferase: WS86_05760.
(7) 5-O-(1-Carboxyvinyl)-3-phosphoshikimate => Chorismate. 5-O-(1-Carboxyvinyl)-3-phosphoshikimate <=> Chorismate + Orthophosphate (R01714, EC 4.2.3.5). Catalysed by chorismate synthase: WS86_10780.

[Reaction sequence 4 (genes listed for only part of it)]
(1) 5-Phospho-alpha-D-ribose 1-diphosphate => 1-(5-Phospho-D-ribosyl)-ATP. 1-(5-Phospho-D-ribosyl)-ATP + Diphosphate <=> ATP + 5-Phospho-alpha-D-ribose 1-diphosphate (R01071, EC 2.4.2.17). Catalysed by ATP phosphoribosyltransferase: hisG (WS86_02470); ATP phosphoribosyltransferase regulatory subunit: hisZ (WS86_08795).
(2) 1-(5-Phospho-D-ribosyl)-ATP => Phosphoribosyl-AMP. 1-(5-Phospho-D-ribosyl)-ATP + H2O <=> Phosphoribosyl-AMP + Diphosphate (R04035, EC 3.6.1.31). Catalysed by phosphoribosyl-ATP pyrophosphohydrolase: WS86_02515.
(3) Phosphoribosyl-AMP => 5-(5-Phospho-D-ribosylaminoformimino)-1-(5-phosphoribosyl)-imidazole-4-carboxamide. Phosphoribosyl-AMP + H2O <=> 5-(5-Phospho-D-ribosylaminoformimino)-1-(5-phosphoribosyl)-imidazole-4-carboxamide (R04037, EC 3.5.4.19). Catalysed by phosphoribosyl-AMP cyclohydrolase: WS86_02510.
(4) 5-(5-Phospho-D-ribosylaminoformimino)-1-(5-phosphoribosyl)-imidazole-4-carboxamide <=> N-(5'-Phospho-D-1'-ribulosylformimino)-5-amino-1-(5''-phospho-D-ribosyl)-4-imidazolecarboxamide (R04640, EC 5.3.1.16). Catalysed by phosphoribosylformimino-5-aminoimidazole carboxamide ribotide isomerase: WS86_02500.
(5) N-(5'-Phospho-D-1'-ribulosylformimino)-5-amino-1-(5''-phospho-D-ribosyl)-4-imidazolecarboxamide => D-erythro-1-(Imidazol-4-yl)glycerol 3-phosphate. N-(5'-Phospho-D-1'-ribulosylformimino)-5-amino-1-(5''-phospho-D-ribosyl)-4-imidazolecarboxamide + L-Glutamine <=> D-erythro-1-(Imidazol-4-yl)glycerol 3-phosphate + 1-(5'-Phosphoribosyl)-5-amino-4-imidazolecarboxamide + L-Glutamate (R04558, EC 4.3.2.10). Catalysed by imidazole glycerol-phosphate synthase subunit HisF: WS86_02505; imidazole glycerol-phosphate synthase subunit HisH: hisH (WS86_02495).
(6) D-erythro-1-(Imidazol-4-yl)glycerol 3-phosphate => 3-(Imidazol-4-yl)-2-oxopropyl phosphate. D-erythro-1-(Imidazol-4-yl)glycerol 3-phosphate <=> 3-(Imidazol-4-yl)-2-oxopropyl phosphate + H2O (R03457, EC 4.2.1.19). Catalysed by imidazoleglycerol-phosphate dehydratase: WS86_02485.
(7) 3-(Imidazol-4-yl)-2-oxopropyl phosphate => L-Histidinol phosphate. L-Histidinol phosphate + 2-Oxoglutarate <=> 3-(Imidazol-4-yl)-2-oxopropyl phosphate + L-Glutamate (R03243, EC 2.6.1.9). Catalysed by histidinol-phosphate aminotransferase: WS86_02480, WS86_16270.
(8) L-Histidinol phosphate => L-Histidinol. Reaction R03013. No gene is listed for this step.
(9) L-Histidinol => L-Histidinal. L-Histidinol + NAD+ <=> L-Histidinal + NADH + H+ (R03012, EC 1.1.1.23). Catalysed by histidinol dehydrogenase: WS86_02475.
(10) L-Histidinal => L-Histidine. L-Histidinal + H2O + NAD+ <=> L-Histidine + NADH + H+ (R01163, EC 1.1.1.23). Catalysed by histidinol dehydrogenase: WS86_02475.

[Reaction sequence 5]
(1) Chorismate => Anthranilate. Chorismate + Ammonia <=> Anthranilate + Pyruvate + H2O (R00985, EC 4.1.3.27). Catalysed by anthranilate synthase component I: WS86_02950; anthranilate synthase component II: WS86_02945. Alternatively: Chorismate + L-Glutamine <=> Anthranilate + Pyruvate + L-Glutamate (R00986, EC 4.1.3.27). Catalysed by anthranilate synthase component I: WS86_02950; anthranilate synthase component II: WS86_02945.
(2) Anthranilate => N-(5-Phospho-D-ribosyl)anthranilate. N-(5-Phospho-D-ribosyl)anthranilate + Diphosphate <=> Anthranilate + 5-Phospho-alpha-D-ribose 1-diphosphate (R01073, EC 2.4.2.18). Catalysed by anthranilate phosphoribosyltransferase: trpD (WS86_02940).
(3) N-(5-Phospho-D-ribosyl)anthranilate <=> 1-(2-Carboxyphenylamino)-1-deoxy-D-ribulose 5-phosphate (R03509, EC 5.3.1.24). Catalysed by phosphoribosylanthranilate isomerase: WS86_27400.
(4) 1-(2-Carboxyphenylamino)-1-deoxy-D-ribulose 5-phosphate => Indoleglycerol phosphate. 1-(2-Carboxyphenylamino)-1-deoxy-D-ribulose 5-phosphate <=> Indoleglycerol phosphate + CO2 + H2O (R03508, EC 4.1.1.48). Catalysed by indole-3-glycerol phosphate synthase: trpC (WS86_02935).
(5) Indoleglycerol phosphate => L-Tryptophan. L-Serine + Indoleglycerol phosphate <=> L-Tryptophan + D-Glyceraldehyde 3-phosphate + H2O (R02722, EC 4.2.1.20). Catalysed by tryptophan synthase alpha chain: WS86_27385; tryptophan synthase beta chain: WS86_27395.

[Reaction sequence 6]
(1) L-Glutamate => N-Acetyl-L-glutamate. Acetyl-CoA + L-Glutamate <=> CoA + N-Acetyl-L-glutamate (R00259, EC 2.3.1.1). Catalysed by glutamate N-acetyltransferase / amino-acid N-acetyltransferase: argJ (WS86_03145); amino-acid N-acetyltransferase: WS86_06935.
(2) N-Acetyl-L-glutamate => N-Acetyl-L-glutamate 5-phosphate. ATP + N-Acetyl-L-glutamate <=> ADP + N-Acetyl-L-glutamate 5-phosphate (R02649, EC 2.7.2.8). Catalysed by acetylglutamate kinase: WS86_18255.
(3) N-Acetyl-L-glutamate 5-phosphate => N-Acetyl-L-glutamate 5-semialdehyde. N-Acetyl-L-glutamate 5-semialdehyde + Orthophosphate + NADP+ <=> N-Acetyl-L-glutamate 5-phosphate + NADPH + H+ (R03443, EC 1.2.1.38). Catalysed by N-acetyl-gamma-glutamyl-phosphate reductase: WS86_01865, WS86_07405.
(4) N-Acetyl-L-glutamate 5-semialdehyde => N-Acetylornithine. N-Acetylornithine + 2-Oxoglutarate <=> N-Acetyl-L-glutamate 5-semialdehyde + L-Glutamate (R02283, EC 2.6.1.11). Catalysed by acetylornithine/N-succinyldiaminopimelate aminotransferase: argD.
(5) N-Acetylornithine => L-Ornithine. N-Acetylornithine + H2O <=> Acetate + L-Ornithine (R00669, EC 3.5.1.16). Catalysed by acetylornithine deacetylase: WS86_08030. Alternatively: N-Acetylornithine + L-Glutamate <=> L-Ornithine + N-Acetyl-L-glutamate (R02282, EC 2.3.1.35). Catalysed by glutamate N-acetyltransferase / amino-acid N-acetyltransferase: argJ.

[Reaction sequence 7]
(1) Glycerone phosphate <=> D-Glyceraldehyde 3-phosphate. D-Glyceraldehyde 3-phosphate <=> Glycerone phosphate (R01015, EC 5.3.1.1). Catalysed by triosephosphate isomerase (TIM): WS86_12770.
(2) D-Glyceraldehyde 3-phosphate <=> 3-Phospho-D-glyceroyl phosphate. D-Glyceraldehyde 3-phosphate + Orthophosphate + NAD+ <=> 3-Phospho-D-glyceroyl phosphate + NADH + H+ (R01061, EC 1.2.1.12). Catalysed by glyceraldehyde 3-phosphate dehydrogenase (phosphorylating): gapA (WS86_03475).
(3) 3-Phospho-D-glyceroyl phosphate <=> 3-Phospho-D-glycerate. ATP + 3-Phospho-D-glycerate <=> ADP + 3-Phospho-D-glyceroyl phosphate (R01512, EC 2.7.2.3). Catalysed by phosphoglycerate kinase: WS86_14995.
(4) 3-Phospho-D-glycerate <=> 2-Phospho-D-glycerate. 2-Phospho-D-glycerate <=> 3-Phospho-D-glycerate (R01518, EC 5.4.2.11). Catalysed by 2,3-bisphosphoglycerate-dependent phosphoglycerate mutase: gpmA (WS86_16655); 2,3-bisphosphoglycerate-dependent phosphoglycerate mutase: WS86_03710.
(5) 2-Phospho-D-glycerate <=> Phosphoenolpyruvate. 2-Phospho-D-glycerate <=> Phosphoenolpyruvate + H2O (R00658, EC 4.2.1.11). Catalysed by enolase 1/2/3: eno (WS86_07220).
(6) Phosphoenolpyruvate => Pyruvate. ATP + Pyruvate <=> ADP + Phosphoenolpyruvate (R00200, EC 2.7.1.40). Catalysed by pyruvate kinase: WS86_14990, WS86_15465, WS86_29985.

[Reaction sequence 8]
(1) L-Aspartate => 4-Phospho-L-aspartate. Reaction R00480 (WS86_07375), as in step 1 of reaction sequence 2.
(2) 4-Phospho-L-aspartate => L-Aspartate 4-semialdehyde. Reaction R02291 (WS86_27415), as in step 2 of reaction sequence 2.
(3) L-Aspartate 4-semialdehyde => L-Homoserine. L-Homoserine + NAD+ <=> L-Aspartate 4-semialdehyde + NADH + H+ (R01773, EC 1.1.1.3). Catalysed by homoserine dehydrogenase: WS86_08565. Alternatively: L-Homoserine + NADP+ <=> L-Aspartate 4-semialdehyde + NADPH + H+ (R01775, EC 1.1.1.3). Catalysed by homoserine dehydrogenase: WS86_08565.
(4) L-Homoserine => O-Phospho-L-homoserine. ATP + L-Homoserine <=> ADP + O-Phospho-L-homoserine (R01771, EC 2.7.1.39). Catalysed by homoserine kinase type II: WS86_27995.
(5) O-Phospho-L-homoserine => L-Threonine. O-Phospho-L-homoserine + H2O <=> L-Threonine + Orthophosphate (R01466, EC 4.2.3.1). Catalysed by threonine synthase: WS86_08570.

[Reaction sequence 9]
(1) D-Fructose 6-phosphate + D-Glyceraldehyde 3-phosphate <=> D-Erythrose 4-phosphate + D-Xylulose 5-phosphate (R01067, EC 2.2.1.1). Catalysed by transketolase: WS86_03470.
(2) D-Erythrose 4-phosphate + D-Fructose 6-phosphate <=> Sedoheptulose 7-phosphate + D-Glyceraldehyde 3-phosphate. Sedoheptulose 7-phosphate + D-Glyceraldehyde 3-phosphate <=> D-Erythrose 4-phosphate + D-Fructose 6-phosphate (R08575, EC 2.2.1.2). Catalysed by transaldolase: WS86_13280.
(3) Sedoheptulose 7-phosphate + D-Glyceraldehyde 3-phosphate <=> D-Ribose 5-phosphate + D-Xylulose 5-phosphate (R01641, EC 2.2.1.1). Catalysed by transketolase: WS86_03470.
(4) D-Xylulose 5-phosphate <=> D-Ribulose 5-phosphate. D-Ribulose 5-phosphate <=> D-Xylulose 5-phosphate (R01529, EC 5.1.3.1). Catalysed by ribulose-phosphate 3-epimerase: WS86_02960.
(5) D-Ribulose 5-phosphate <=> D-Ribose 5-phosphate. D-Ribose 5-phosphate <=> D-Ribulose 5-phosphate (R01056, EC 5.3.1.6). Catalysed by ribose 5-phosphate isomerase A: WS86_10355; ribose 5-phosphate isomerase B: WS86_20070.

[Reaction sequence 10]
(1) 3-Phospho-D-glycerate <=> 3-Phosphonooxypyruvate. 3-Phospho-D-glycerate + NAD+ <=> 3-Phosphonooxypyruvate + NADH + H+ (R01513, EC 1.1.1.95). Catalysed by D-3-phosphoglycerate dehydrogenase / 2-oxoglutarate reductase: WS86_12525, WS86_18440.
(2) 3-Phosphonooxypyruvate <=> O-Phospho-L-serine. O-Phospho-L-serine + 2-Oxoglutarate <=> 3-Phosphonooxypyruvate + L-Glutamate (R04173, EC 2.6.1.52). Catalysed by phosphoserine aminotransferase: WS86_05750.
(3) O-Phospho-L-serine => L-Serine. O-Phospho-L-serine + H2O <=> L-Serine + Orthophosphate (R00582, EC 3.1.3.3). Catalysed by phosphoserine phosphatase: WS86_08910.

[Reaction sequence 11]
(1) Chorismate <=> Prephenate (R01715, EC 5.4.99.5). Catalysed by chorismate mutase: WS86_05540; chorismate mutase / prephenate dehydratase: WS86_05755.
(2) Prephenate => Phenylpyruvate. Prephenate <=> Phenylpyruvate + H2O + CO2 (R01373, EC 4.2.1.51, 4.2.1.91). Catalysed by cyclohexadienyl dehydratase: WS86_01020; chorismate mutase / prephenate dehydratase: WS86_05755.
(3) Phenylpyruvate => L-Phenylalanine. L-Phenylalanine + 2-Oxoglutarate <=> Phenylpyruvate + L-Glutamate (R00694, EC 2.6.1.1, 2.6.1.57, 2.6.1.9). Catalysed by aspartate aminotransferase: WS86_03980; histidinol-phosphate aminotransferase: WS86_02480, WS86_16270; aromatic-amino-acid transaminase: WS86_19215, WS86_20665, WS86_22810.

[Reaction sequence 12]
(1) Chorismate => Prephenate. Reaction R01715 (WS86_05540, WS86_05755), as in step 1 of reaction sequence 11.
(2) Prephenate => 3-(4-Hydroxyphenyl)pyruvate. Prephenate + NAD+ <=> 3-(4-Hydroxyphenyl)pyruvate + CO2 + NADH + H+ (R01728, EC 1.3.1.12). Catalysed by prephenate dehydrogenase: WS86_15300.
(3) 3-(4-Hydroxyphenyl)pyruvate => L-Tyrosine. L-Tyrosine + 2-Oxoglutarate <=> 3-(4-Hydroxyphenyl)pyruvate + L-Glutamate (R00734, EC 2.6.1.1, 2.6.1.57, 2.6.1.9). Catalysed by aspartate aminotransferase: WS86_03980; histidinol-phosphate aminotransferase: WS86_02480, WS86_16270; aromatic-amino-acid transaminase: WS86_19215, WS86_20665, WS86_22810.

[Reaction sequence 13]
(1) Oxaloacetate + Acetyl-CoA => Citrate. Citrate + CoA <=> Acetyl-CoA + H2O + Oxaloacetate (R00351, EC 2.3.3.1, 2.3.3.5). Catalysed by citrate synthase: gltA (WS86_27475); 2-methylcitrate synthase: WS86_19805.
(2) Citrate => Isocitrate. Citrate <=> cis-Aconitate + H2O (R01325, EC 4.2.1.3). Catalysed by aconitate hydratase: acnA (WS86_27530). Then: Isocitrate <=> cis-Aconitate + H2O (R01900, EC 4.2.1.3). Catalysed by aconitate hydratase: acnA. Alternatively: Citrate <=> Isocitrate (R01324, EC 4.2.1.3). Catalysed by aconitate hydratase: acnA.
(3) Isocitrate => 2-Oxoglutarate. Isocitrate + NADP+ <=> Oxalosuccinate + NADPH + H+ (R01899, EC 1.1.1.42). Catalysed by isocitrate dehydrogenase: WS86_14465. Then: Oxalosuccinate <=> 2-Oxoglutarate + CO2 (R00268, EC 1.1.1.42). Catalysed by isocitrate dehydrogenase: WS86_14465. Alternatively: Isocitrate + NADP+ <=> 2-Oxoglutarate + CO2 + NADPH + H+ (R00267, EC 1.1.1.42). Catalysed by isocitrate dehydrogenase: WS86_14465.

[Reaction sequence 14]
(1) L-Glutamate => L-Glutamyl 5-phosphate. ATP + L-Glutamate <=> ADP + L-Glutamyl 5-phosphate (R00239, EC 2.7.2.11). Catalysed by glutamate 5-kinase: WS86_03220.
(2) L-Glutamyl 5-phosphate => L-Glutamate 5-semialdehyde. L-Glutamate 5-semialdehyde + Orthophosphate + NADP+ <=> L-Glutamyl 5-phosphate + NADPH + H+ (R03313, EC 1.2.1.41). Catalysed by glutamate-5-semialdehyde dehydrogenase: WS86_03565.
(3) L-Glutamate 5-semialdehyde => (S)-1-Pyrroline-5-carboxylate. L-Glutamate 5-semialdehyde <=> (S)-1-Pyrroline-5-carboxylate + H2O (R03314). Non-enzymatic.
(4) (S)-1-Pyrroline-5-carboxylate => L-Proline. L-Proline + NADP+ <=> (S)-1-Pyrroline-5-carboxylate + NADPH + H+ (R01251, EC 1.5.1.2). Catalysed by pyrroline-5-carboxylate reductase: WS86_03995, WS86_20950.

[Reaction sequence 15]
(1) Carbamoyl phosphate + L-Ornithine => L-Citrulline. Carbamoyl phosphate + L-Ornithine <=> Orthophosphate + L-Citrulline (R01398, EC 2.1.3.3). Catalysed by ornithine carbamoyltransferase: WS86_09580, WS86_14615.
(2) L-Citrulline + L-Aspartate => N-(L-Arginino)succinate. ATP + L-Citrulline + L-Aspartate <=> AMP + Diphosphate + N-(L-Arginino)succinate (R01954, EC 6.3.4.5). Catalysed by argininosuccinate synthase: WS86_17590.
(3) N-(L-Arginino)succinate => L-Arginine + Fumarate. N-(L-Arginino)succinate <=> Fumarate + L-Arginine (R01086, EC 4.3.2.1). Catalysed by argininosuccinate lyase: WS86_09120, WS86_13985.

[Reaction sequence 16]
(1) L-Serine => O-Acetyl-L-serine. L-Serine + Acetyl-CoA <=> O-Acetyl-L-serine + CoA (R00586, EC 2.3.1.30). Catalysed by serine O-acetyltransferase: WS86_07330, WS86_25970, WS86_30715.
(2) O-Acetyl-L-serine + Hydrogen sulfide => L-Cysteine. O-Acetyl-L-serine + Hydrogen sulfide <=> L-Cysteine + Acetate (R00897, EC 2.5.1.47). Catalysed by cysteine synthase: WS86_20920, WS86_23895.

[Reaction sequence 17 (genes listed for only part of it)]
(1) L-Aspartate => 4-Phospho-L-aspartate. Reaction R00480 (WS86_07375), as in step 1 of reaction sequence 2.
(2) 4-Phospho-L-aspartate => L-Aspartate 4-semialdehyde. Reaction R02291 (WS86_27415), as in step 2 of reaction sequence 2.
(3) L-Aspartate 4-semialdehyde => L-Homoserine. Reaction R01773 (WS86_08565), as in step 3 of reaction sequence 8. Alternatively: Reaction R01775 (WS86_08565), as in step 3 of reaction sequence 8.
(4) L-Homoserine => O-Succinyl-L-homoserine. Succinyl-CoA + L-Homoserine <=> CoA + O-Succinyl-L-homoserine (R01777, EC 2.3.1.46). Catalysed by homoserine O-acetyltransferase/O-succinyltransferase: metX (WS86_18270).
(5) O-Succinyl-L-homoserine => L-Cystathionine. Reaction R03260. No gene is listed for this step.
(6) From the product of step 3: L-Homoserine => O-Phospho-L-homoserine. Reaction R01771 (WS86_27995), as in step 4 of reaction sequence 8.
(7) O-Phospho-L-homoserine => L-Cystathionine. Reaction R13363. No gene is listed for this step.
(8) L-Cystathionine => L-Homocysteine. L-Cystathionine + H2O <=> L-Homocysteine + Ammonia + Pyruvate (R01286, EC 4.4.1.13). Catalysed by cysteine-S-conjugate beta-lyase: WS86_05185, WS86_08905.
(9) L-Homocysteine => L-Methionine. 5-Methyltetrahydrofolate + L-Homocysteine <=> Tetrahydrofolate + L-Methionine (R00946, EC 2.1.1.13). Catalysed by 5-methyltetrahydrofolate--homocysteine methyltransferase: WS86_16960, WS86_16965. Alternatively: 5-Methyltetrahydropteroyltri-L-glutamate + L-Homocysteine <=> Tetrahydropteroyltri-L-glutamate + L-Methionine (R04405, EC 2.1.1.14). Catalysed by 5-methyltetrahydropteroyltriglutamate--homocysteine methyltransferase: WS86_05600.

[Reaction sequence 18 (genes listed for only part of it)]
(1) Pyruvate => (R)-2-Methylmalate. Reaction R07399. No gene is listed for this step.
(2) (R)-2-Methylmalate => 2-Methylmaleate. (R)-2-Methylmalate <=> 2-Methylmaleate + H2O (R03896, EC 4.2.1.35). Catalysed by 3-isopropylmalate/(R)-2-methylmalate dehydratase large subunit: WS86_27440; 3-isopropylmalate/(R)-2-methylmalate dehydratase small subunit: WS86_27430.
(3) 2-Methylmaleate => D-erythro-3-Methylmalate. 2-Methylmaleate + H2O <=> D-erythro-3-Methylmalate (R03898, EC 4.2.1.35). Catalysed by 3-isopropylmalate/(R)-2-methylmalate dehydratase large subunit: WS86_27440; 3-isopropylmalate/(R)-2-methylmalate dehydratase small subunit: WS86_27430.
(4) D-erythro-3-Methylmalate => 2-Oxobutanoate. 2-Oxobutanoate + CO2 + NADH + H+ <=> D-erythro-3-Methylmalate + NAD+ (R00994, EC 1.1.1.85). Catalysed by 3-isopropylmalate dehydrogenase: WS86_27425.

[Reaction sequence 19 (genes listed for only part of it)]
(1) D-Ribulose 5-phosphate + Formaldehyde <=> D-arabino-Hex-3-ulose 6-phosphate. Reaction R05338. No gene is listed for this step.
(2) D-arabino-Hex-3-ulose 6-phosphate <=> D-Fructose 6-phosphate. Reaction R05339. No gene is listed for this step.
(3) D-Fructose 6-phosphate <=> D-Fructose 1,6-bisphosphate. ATP + D-Fructose 6-phosphate <=> ADP + D-Fructose 1,6-bisphosphate (R00756, EC 2.7.1.11). Catalysed by 6-phosphofructokinase 2: WS86_28980.
(4) D-Fructose 1,6-bisphosphate <=> D-Glyceraldehyde 3-phosphate. D-Fructose 1,6-bisphosphate <=> Glycerone phosphate + D-Glyceraldehyde 3-phosphate (R01068, EC 4.1.2.13). Catalysed by fructose-bisphosphate aldolase, class II: WS86_14985.

[Further reactions]
* N-Acetyl-L-citrulline => L-Citrulline. N-Acetyl-L-citrulline + H2O <=> Acetate + L-Citrulline (R09107, EC 3.5.1.16). Catalysed by acetylornithine deacetylase: WS86_08030.
* L-Threonine => 2-Oxobutanoate. L-Threonine <=> 2-Oxobutanoate + Ammonia (R00996, EC 4.3.1.19). Catalysed by threonine dehydratase: WS86_08025, WS86_15830, WS86_25545.
* L-Methionine => S-Adenosyl-L-methionine. Orthophosphate + Diphosphate + S-Adenosyl-L-methionine <=> ATP + L-Methionine + H2O (R00177, EC 2.5.1.6). Catalysed by S-adenosylmethionine synthetase: WS86_18190.
* S-Adenosyl-L-homocysteine => S-Ribosyl-L-homocysteine. S-Adenosyl-L-homocysteine + H2O <=> S-Ribosyl-L-homocysteine + Adenine (R00194, EC 3.2.2.9). Catalysed by adenosylhomocysteine nucleosidase: WS86_10860.
* Prephenate => L-Arogenate. Oxaloacetate + L-Arogenate <=> L-Aspartate + Prephenate (R01731, EC 2.6.1.57). Catalysed by aromatic-amino-acid transaminase: WS86_19215, WS86_20665, WS86_22810.
* L-Arogenate => L-Phenylalanine. L-Arogenate <=> L-Phenylalanine + H2O + CO2 (R00691, EC 4.2.1.51, 4.2.1.91). Catalysed by cyclohexadienyl dehydratase: WS86_01020; chorismate mutase / prephenate dehydratase: WS86_05755.
* D-Ribose 5-phosphate => 5-Phospho-alpha-D-ribose 1-diphosphate. ATP + D-Ribose 5-phosphate <=> AMP + 5-Phospho-alpha-D-ribose 1-diphosphate (R01049, EC 2.7.6.1). Catalysed by ribose-phosphate pyrophosphokinase: WS86_16255.
* L-Aspartate 4-semialdehyde => L-2,4-Diaminobutanoate. L-Glutamate + L-Aspartate 4-semialdehyde <=> 2-Oxoglutarate + L-2,4-Diaminobutanoate (R06977, EC 2.6.1.76). Catalysed by diaminobutyrate-2-oxoglutarate transaminase: WS86_16485.
* 3-Methyl-2-oxobutanoic acid => alpha-Isopropylmalate. alpha-Isopropylmalate + CoA <=> Acetyl-CoA + 3-Methyl-2-oxobutanoic acid + H2O (R01213, EC 2.3.3.13). Catalysed by 2-isopropylmalate synthase: WS86_12810, WS86_16325.
* alpha-Isopropylmalate => (2R,3S)-3-Isopropylmalate. (2R,3S)-3-Isopropylmalate <=> alpha-Isopropylmalate (R10170, EC 4.2.1.33). Catalysed by 3-isopropylmalate/(R)-2-methylmalate dehydratase large subunit: WS86_27440; 3-isopropylmalate/(R)-2-methylmalate dehydratase small subunit: WS86_27430.
* (2R,3S)-3-Isopropylmalate => 4-Methyl-2-oxopentanoate. (2R,3S)-3-Isopropylmalate + NAD+ <=> 4-Methyl-2-oxopentanoate + CO2 + NADH + H+ (R10052, EC 1.1.1.85). Catalysed by 3-isopropylmalate dehydrogenase: WS86_27425.
* L-Aspartate <=> Oxaloacetate. L-Aspartate + 2-Oxoglutarate <=> Oxaloacetate + L-Glutamate (R00355, EC 2.6.1.1). Catalysed by aspartate aminotransferase: WS86_03980.
* L-Aspartate => L-Asparagine. ATP + L-Aspartate + L-Glutamine + H2O <=> AMP + Diphosphate + L-Asparagine + L-Glutamate (R00578, EC 6.3.5.4). Catalysed by asparagine synthase (glutamine-hydrolysing): WS86_09135, WS86_21985, WS86_29755.
* L-Glutamate => L-Glutamine. ATP + L-Glutamate + Ammonia <=> ADP + Orthophosphate + L-Glutamine (R00253, EC 6.3.1.2). Catalysed by glutamine synthetase: WS86_06835, glnA (WS86_06970), WS86_20990, WS86_29725.
* L-Glutamine => L-Glutamate. 2 L-Glutamate + NADP+ <=> L-Glutamine + 2-Oxoglutarate + NADPH + H+ (R00114, EC 1.4.1.13). Catalysed by glutamate synthase (NADPH) large chain: WS86_02365; glutamate synthase (NADPH) small chain: gltD (WS86_02370).
* L-Threonine <=> Glycine. L-Threonine <=> Glycine + Acetaldehyde (R00751, EC 4.1.2.48). Catalysed by threonine aldolase: WS86_09105, WS86_19975.
* Glycine <=> L-Serine. 5,10-Methylenetetrahydrofolate + Glycine + H2O <=> Tetrahydrofolate + L-Serine (R00945, EC 2.1.2.1). Catalysed by glycine hydroxymethyltransferase: glyA (WS86_04465), glyA (WS86_21420).
* L-Serine => Pyruvate. L-Serine <=> Pyruvate + Ammonia (R00220, EC 4.3.1.17, 4.3.1.19). Catalysed by L-serine dehydratase: WS86_01155, WS86_26120; threonine dehydratase: WS86_08025, WS86_15830, WS86_25545.
* L-Ornithine => L-Proline. L-Ornithine <=> L-Proline + Ammonia (R00671, EC 4.3.1.12). Catalysed by ornithine cyclodeaminase: WS86_29670.
* 2-Oxoglutarate <=> L-Glutamate. L-Alanine + 2-Oxoglutarate <=> Pyruvate + L-Glutamate (R00258, EC 2.6.1.2). Catalysed by alanine-synthesizing transaminase: WS86_08560.
* (S)-1-Pyrroline-5-carboxylate => L-Proline. L-Proline + NAD+ <=> (S)-1-Pyrroline-5-carboxylate + NADH + H+ (R01248, EC 1.5.1.2). Catalysed by pyrroline-5-carboxylate reductase: WS86_03995, WS86_20950.
* O-Phospho-L-serine => L-Cysteine. O-Phospho-L-serine + Hydrogen sulfide <=> L-Cysteine + Orthophosphate (R07274, EC 2.5.1.47). Catalysed by cysteine synthase: WS86_20920, WS86_23895.
* L-Phenylalanine => L-Tyrosine. Tetrahydrobiopterin + L-Phenylalanine + Oxygen <=> Dihydrobiopterin + L-Tyrosine + H2O (R01795, EC 1.14.16.1). Catalysed by phenylalanine-4-hydroxylase: WS86_00855.
* O-Acetyl-L-serine => S-Sulfo-L-cysteine. O-Acetyl-L-serine + Thiosulfate <=> S-Sulfo-L-cysteine + Acetate (R03132, EC 2.5.1.144). Catalysed by S-sulfo-L-cysteine synthase (O-acetyl-L-serine-dependent): WS86_05810.
* L-Histidinol => L-Histidine. L-Histidinol + 2 NAD+ + H2O <=> L-Histidine + 2 NADH + 2 H+ (R01158, EC 1.1.1.23). Catalysed by histidinol dehydrogenase: WS86_02475.
* L-Leucine <=> 4-Methyl-2-oxopentanoate. L-Leucine + 2-Oxoglutarate <=> 4-Methyl-2-oxopentanoate + L-Glutamate (R01090, EC 2.6.1.42). Catalysed by branched-chain amino acid aminotransferase: WS86_15010, WS86_28150.

Name of this pathway: Biosynthesis of amino acids - Burkholderia savannae
KEGG pathway bsav01230
Class: Pathway map

This map presents a modular architecture of the biosynthesis pathways of twenty amino acids, which may be viewed as consisting of the core part and its extensions. The core part is the KEGG module for conversion of three-carbon compounds from glyceraldehyde-3P to pyruvate, together with the pathways around serine and glycine. This KEGG module is the most conserved one in the KEGG MODULE database and is found in almost all the completely sequenced genomes. The extensions are the pathways containing the reaction modules RM001, RM033, RM032, and RM002 for biosynthesis of branched-chain amino acids (left) and basic amino acids (bottom), and the pathways for biosynthesis of histidine and aromatic amino acids (top right). It is interesting to note that the so-called essential amino acids that cannot be synthesized in human and other organisms generally appear in these extensions. Furthermore, the bottom extension of basic amino acids appears to be most divergent containing multiple pathways for lysine biosynthesis and multiple gene sets for arginine biosynthesis.

[Modules complete in this genome]
* Valine/isoleucine biosynthesis, pyruvate => valine / 2-oxobutanoate => isoleucine (M00019)
* Serine biosynthesis, glycerate-3P => serine (M00020)
* Cysteine biosynthesis, serine => cysteine (M00021)
* Shikimate pathway, phosphoenolpyruvate + erythrose-4P => chorismate (M00022)
* Tryptophan biosynthesis, chorismate => tryptophan (M00023)
* Phenylalanine biosynthesis, chorismate => phenylpyruvate => phenylalanine (M00024)
* Tyrosine biosynthesis, chorismate => HPP => tyrosine (M00025)
* Histidine biosynthesis, PRPP => histidine (M00026)
* Ornithine biosynthesis, glutamate => ornithine (M00028)
* Citrate cycle, first carbon oxidation, oxaloacetate => 2-oxoglutarate (M00010)
* Glycolysis, core module involving three-carbon compounds (M00002)
* PRPP biosynthesis, ribose-5P => PRPP (M00005)
* Pentose phosphate pathway, non-oxidative phase, fructose-6P => ribose-5P (M00007)
* Proline biosynthesis, glutamate => proline (M00015)
* Lysine biosynthesis, succinyl-DAP pathway, aspartate => lysine (M00016)
* Threonine biosynthesis, aspartate => homoserine => threonine (M00018)
* Isoleucine biosynthesis, threonine => 2-oxobutanoate => isoleucine (M00570)
* Leucine biosynthesis, 2-oxoisovalerate => 2-oxoisocaproate (M00432)
* Arginine biosynthesis, ornithine => arginine (M00844)
